Lreu_draft_3_refined (Lactobacillus_reuteri_MM41A_GEM): Citric Acid Cycle
Organism: Limosilactobacillus reuteri
3 reactions and 7 genes.
The model file names no subsystems; reactions are grouped by the subsystem or pathway that their identifiers have in BiGG, VMH, KEGG or MetaCyc, so a group may be only a fragment of its pathway.

1. 2-Oxogluterate dehydrogenase (AKGDH), EC 1.2.1.52, 1.2.4.2, 1.8.1.4, 2.3.1.61
   2-Oxoglutarate + CoA + NAD+ -> CO2 + NADH + Succinyl-CoA  (cytosol)
   Genes: MBLCLPDI_00716 and b0727_missing and b0726_missing

2. Succinate dehydrogenase (SUCD1), EC 1.3.5.1
   FAD + Succinate <-> FADH2 + Fumarate  (cytosol)
   Genes: MBLCLPDI_00097

3. Fumarase (FUM), EC 4.2.1.2
   Fumarate + H2O <-> L-Malate  (cytosol)
   Genes: b4122_missing or b1612_missing or MBLCLPDI_01689